Anthocyanin biosynthesis in Arabidopsis thaliana
Subsystem of iRS1597 (DanniD3/REI601M_lokaverkefni), a genome-scale metabolic model of Arabidopsis thaliana. It holds 7 reactions and 2 genes.
The model file names no subsystems; reactions are grouped by the subsystem or pathway that their identifiers have in BiGG, VMH, KEGG or MetaCyc, so a group may be only a fragment of its pathway.

reaction | equation | compartment | EC | gene rule | PMID
UDP-glucose:anthocyanidin 3-O-D-glucosyltransferase | UDP + Chrysanthemin → UDP-glucose + Cyanidin | cytoplasm | - | - | -
R07911[c] | H+ + UDP + Delphin → UDP-glucose + Delphinidin 3-O-glucoside | cytoplasm | - | AT4G14090 | -
UDP-glucose:anthocyanidin 3-O-D-glucosyltransferase | UDP + Delphinidin 3-O-glucoside → UDP-glucose + Delphinidin | cytoplasm | - | - | -
R07924[c] | 28 Albireodelphin ⇌ 25 Gentiodelphin | cytoplasm | - | LPAT3 | -
R07876[c] | CoA + Pelargonidin 3-O-(6-caffeoyl-beta-D-glucoside) 5-O-beta-D-glucoside → Caffeoyl-CoA + Pelargonin | cytoplasm | - | - | -
R07874[c] | H+ + UDP + Pelargonin → UDP-glucose + Pelargonidin 3-O-glucoside | cytoplasm | - | AT4G14090 | -
UDP-glucose:anthocyanidin 3-O-D-glucosyltransferase | UDP + Pelargonidin 3-O-glucoside → UDP-glucose + Pelargonidin | cytoplasm | - | - | -